Treponema_bryantii_NK4A124_[TrebryNK4A124_FD]-draft (thh32/MiMiC2): methylerythritol phosphate pathway I
Organism: Treponema bryantii NK4A124
5 reactions and 4 genes.

- CTP + 2-C-methyl-D-erythritol4-phosphate <-> PPi + 4--cytidine5-diphospho-2-C-methyl-D-erythritol in the cytosol. CTP: 2-C-Methyl-D-erythritol 4-phosphate cytidylyltransferase (EC 2.7.7.60), encoded by scaffold00003_127115_126423. KEGG R05633; MetaNetX MNXR96807.
- H+ + Pyruvate + Glyceraldehyde3-phosphate -> CO2 + 1-deoxy-D-xylulose5-phosphate in the cytosol. 1-Deoxy-D-xylulose-5-phosphate pyruvate-lyase (carboxylating) (EC 2.2.1.7, 4.1.3.37), encoded by scaffold00003_209694_207799. KEGG R05636; MetaNetX MNXR97831.
- NADP + 2-C-methyl-D-erythritol4-phosphate <-> H+ + NADPH + 1-deoxy-D-xylulose5-phosphate in the cytosol. 1-Deoxy-D-xylulose-5-phosphate isomeroreductase (EC 1.1.1.267), encoded by scaffold00003_113856_114941. KEGG R05688; MetaNetX MNXR97830.
- H+ + NADH + 2-C-methyl-D-erythritol2-4-cyclodiphosphate -> H2O + NAD + 1-Hydroxy-2-methyl-2-butenyl 4-diphosphate in the cytosol. 2C-methyl-D-erythritol 2,4 cyclodiphosphate dehydratase (EC 1.17.7.3), encoded by scaffold00003_146889_145858.
- 2 H+ + 2-C-methyl-D-erythritol2-4-cyclodiphosphate + 2 Reducedferredoxin -> H2O + 1-Hydroxy-2-methyl-2-butenyl 4-diphosphate + 2 Oxidizedferredoxin in the cytosol. (E)-4-hydroxy-3-methylbut-2-enyl-diphosphate synthase (EC 1.17.7.3), encoded by scaffold00003_146889_145858.

Genes: scaffold00003_127115_126423, scaffold00003_209694_207799, scaffold00003_113856_114941, scaffold00003_146889_145858